AGORA2 Escherichia coli O157 H7 str EC4115: Purine synthesis
Organism: Escherichia coli O157 H7 str EC4115
13 reactions and 11 genes.

- N6-(1,2-Dicarboxyethyl)-AMP ⇌ AMP + Fumarate in the cytosol. adenylsuccinate lyase (EC 4.3.2.2), encoded by ECH74115_RS08335. Rhea 16856; KEGG R01083; MetaNetX MNXR95493.
- (S)-2-[5-Amino-1-(5-phospho-D-ribosyl)imidazole-4-carboxamido]succinate ⇌ 5-Amino-1-(5-Phospho-D-ribosyl)imidazole-4-carboxamide + Fumarate in the cytosol. adenylosuccinate lyase (EC 4.3.2.2), encoded by ECH74115_RS08335. MetaNetX MNXR95494.
- 10-Formyltetrahydrofolate + 5-Amino-1-(5-Phospho-D-ribosyl)imidazole-4-carboxamide ⇌ 5-Formamido-1-(5-phospho-D-ribosyl)imidazole-4-carboxamide + 5,6,7,8-Tetrahydrofolate in the cytosol. Phosphoribosylaminoimidazolecarboxamide Formyltransferase (EC 2.1.2.3), encoded by 444450.8.5330_12.peg. Rhea 22195; KEGG R04560; MetaNetX MNXR95639.
- H2O + IMP ⇌ 5-Formamido-1-(5-phospho-D-ribosyl)imidazole-4-carboxamide in the cytosol. IMP Cyclohydrolase (EC 2.1.2.3, 3.5.4.10), encoded by 444450.8.5330_12.peg. Rhea 18448; KEGG R01127; MetaNetX MNXR100783.
- L-glutamine + H2O + 5-Phospho-alpha-D-ribose 1-diphosphate → L-glutamate + Diphosphate + 5-Phospho-beta-D-ribosylamine in the cytosol. Glutamine Phosphoribosyldiphosphate Amidotransferase (EC 2.4.2.14), encoded by 444450.8.3440.peg. Rhea 14908; KEGG R01072; MetaNetX MNXR100287.
- ATP + Glycine + 5-Phospho-beta-D-ribosylamine → ADP + N1-(5-Phospho-D-ribosyl)glycinamide + H+ + phosphate in the cytosol. phosphoribosylglycinamide synthetase (EC 6.3.4.13), encoded by 444450.8.5329.peg. MetaNetX MNXR69784.
- 10-Formyltetrahydrofolate + N1-(5-Phospho-D-ribosyl)glycinamide → N2-Formyl-N1-(5-phospho-D-ribosyl)glycinamide + H+ + 5,6,7,8-Tetrahydrofolate in the cytosol. phosphoribosylglycinamide formyltransferase, irreversible (EC 2.1.2.2), encoded by 444450.8.3692_3.peg. MetaNetX MNXR2551.
- ATP + N2-Formyl-N1-(5-phospho-D-ribosyl)glycinamide + L-glutamine + H2O → ADP + 2-(Formamido)-N1-(5-phospho-D-ribosyl)acetamidine + L-glutamate + H+ + phosphate in the cytosol. Phosphoribosylformylglycinamidine Synthase (EC 6.3.5.3), encoded by 444450.8.3757_5_6.peg or 444450.8.3757_5_6.peg. MetaNetX MNXR103165.
- ATP + 2-(Formamido)-N1-(5-phospho-D-ribosyl)acetamidine → ADP + 5-amino-1-(5-phospho-D-ribosyl)imidazole + 2 H+ + phosphate in the cytosol. phosphoribosylaminoimidazole synthase (EC 6.3.3.1), encoded by 444450.8.3691_8.peg. MetaNetX MNXR103157.
- 5-amino-1-(5-phospho-D-ribosyl)imidazole + ATP + Bicarbonate → 5-amino-1-(5-phospho-D-ribosyl)imidazole-4-carboxylate + ADP + H+ + phosphate in the cytosol. Phosphoribosylaminoimidazole carboxylase (EC 4.1.1.21), encoded by 444450.8.739_15.peg. MetaNetX MNXR79878.
- 5-amino-1-(5-phospho-D-ribosyl)imidazole-4-carboxylate + L-aspartate + ATP → (S)-2-[5-Amino-1-(5-phospho-D-ribosyl)imidazole-4-carboxamido]succinate + ADP + H+ + phosphate in the cytosol. phosphoribosylaminoimidazolesuccinocarboxamide synthase (EC 6.3.2.6), encoded by 444450.8.3666_10.peg. MetaNetX MNXR103158.
- ATP + Formate + N1-(5-Phospho-D-ribosyl)glycinamide → ADP + N2-Formyl-N1-(5-phospho-D-ribosyl)glycinamide + H+ + phosphate in the cytosol. GAR transformylase-T (EC 2.1.2.-), encoded by ECH74115_RS13160. MetaNetX MNXR2552.
- ATP + Inosine → ADP + H+ + IMP in the cytosol. Insosine Kinase (EC 2.7.1.73), encoded by ECH74115_RS03285. Rhea 21143; KEGG R01131; MetaNetX MNXR100845.

Genes: ECH74115_RS08335, 444450.8.5330_12.peg, 444450.8.739_15.peg, 444450.8.3692_3.peg, ECH74115_RS13160, 444450.8.3440.peg, ECH74115_RS03285, 444450.8.5329.peg, 444450.8.3691_8.peg, 444450.8.3666_10.peg, 444450.8.3757_5_6.peg